1403336.3 (emmamglass/PATHGENN): Reactions with no subsystem
Organism: Porphyromonas gingivalis AJW4
80 reactions and 73 genes.
Identifiers like des:DSOUD_1479 are KEGG genes, often of other species, which seem to stand in for this genome's matching genes.

1. Pled, EC 2.7.7.65
   2 GTP <-> 2 PPi + 2 H+ + cdiGMP  (cytosol)
   Genes: des:DSOUD_1479 or tjr:TherJR_1765 or mmh:Mmah_1021 or arb:A9P82_06070 or msj:MSSAC_2753 or drm:Dred_1554

2. tRNA containing 5-carboxymethylaminomethyl-2-thiouridine:oxygenoxidoreductase, EC 1.5.3.-
   tRNA containing cnm5s2U + O2 + H2O <-> H2O2 + Glyoxalate + tRNA containing 5-aminomethyl-2-thiouridine  (cytosol)
   Genes: lhk:LHK_00957

3. S-adenosyl-L-methionine:tRNA 5-methylaminomethyl-2-thiouridinemethyltransferase, EC 2.1.1.61
   S-Adenosyl-L-methionine + tRNA containing 5-aminomethyl-2-thiouridine <-> S-Adenosyl-homocysteine + tRNA containing 5-methylaminomethyl-2-thiouridylate + H+  (cytosol)
   Genes: lhk:LHK_00957

4. 2-oxoglutarate synthase, EC 1.2.7.3
   Succinyl-CoA + CO2 + H+ + Reducedferredoxin <-> CoA + 2-Oxoglutarate + Oxidizedferredoxin  (cytosol)
   Genes: pbf:CFX0092_A0464 or pgi:PG_1813 or pgn:PGN_1753 or pgt:PGTDC60_1549 or pgt:PGTDC60_0081 or pgi:PG_1809 or pgt:PGTDC60_1550

5. dTDPglucose 4-epimerase, EC 5.1.3.2
   dTDPglucose <-> dTDP-galactose  (cytosol)
   Genes: pgt:PGTDC60_0227 or pgi:PG_0347

6. Atp:L-Selenomethione S-Adenosyltransferase, EC 2.5.1.6
   Selenomethionine + H2O + ATP <-> Se-Adenosylselenomethionine + Phosphate + PPi + H+  (cytosol)
   Genes: pgi:PG_1896

7. Hydrogen Sulfide Nadp Oxidoreductase
   H2S + 3 H2O + NADP <-> Sulfite + NADPH + 5 H+  (cytosol)
   Genes: gbr:Gbro_1906 or sse:Ssed_3767

8. O3-Acetyl-L-serine acetate-lyase (adding hydrogen sulfide), EC 2.5.1.47, 2.5.1.49
   H2S2O3 + O-Acetyl-L-serine + trdrd <-> Acetate + H+ + Sulfite + L-Cysteine + trdox  (cytosol)
   Genes: pfla:Pflav_073950

9. acetate:[acyl-carrier-protein] ligase (AMP-forming), EC 6.2.1.35
   ATP + Acetate + ACP -> PPi + AMP + H+ + Acetyl-ACP  (cytosol)

10. thiazole phosphate synthesis
   ATP + L-Tyrosine + L-Cysteine + 1-deoxy-D-xylulose5-phosphate -> 4-Hydroxy-benzylalcohol + H2O + CO2 + PPi + AMP + L-Alanine + 2 H+ + 4-Methyl-5--2-phosphoethyl-thiazole  (cytosol)

11. N-Acetylmuramoyl-Ala amidohydrolase, EC 3.5.1.28
   N-Acetylmuramoyl-Ala + H2O <-> N-Acetyl-D-muramoate + L-Alanine  (cytosol)
   Genes: asm:MOUSESFB_0218 or btf:YBT020_26085 or pgn:PGN_1305 or cbol:CGC65_22710 or asb:RATSFB_0177 or cno:NT01CX_2157 or sde:Sde_2670 or afla:FHG64_01435 or roc:HF520_02550 or eho:A9798_14935 or pgt:PGTDC60_0316

12. Protein biosynthesis
   0.5 L-Alanine + 0.25 L-Arginine + 0.5 L-Asparagine + 0.5 L-Aspartate + 0.05 L-Cysteine + 0.25 L-Glutamine + 0.5 L-Glutamate + 0.5 Glycine + 0.05 L-Histidine + 0.5 L-Isoleucine + 0.5 L-Leucine + 0.5 L-Lysine + 0.25 L-Methionine + 0.5 L-Phenylalanine + 0.25 L-Proline + 0.5 L-Serine + 0.5 L-Threonine + 0.05 L-Tryptophan + 0.25 L-Tyrosine + 0.5 L-Valine + H2O + 20 ATP -> Protein biosynthesis + 20 ADP + 20 Phosphate  (cytosol)

13. Biomass Reaction
   0.4 Protein biosynthesis + 0.15 RNA transcription + 0.05 DNA replication + 0.05 Lipid + 0.2 Cofactor Pool + 20 H2O + 20 ATP -> Biomass + 20 ADP + 20 Phosphate  (cytosol)

14. 4-hydroxy-benzyl-alcohol dehydrogenase
   NAD + 4-Hydroxy-benzylalcohol -> NADH + H+ + p-Hydroxybenzaldehyde  (cytosol)

15. Fadh2:Nad+ Oxidoreductase, EC 1.5.1.37
   NADH + FAD + H+ <-> NAD + FADH2  (cytosol)
   Genes: psil:PMA3_18105

16. Reduced-Riboflavin:Nad+ Oxidoreductase, EC 1.5.1.30, 1.5.1.41
   NADH + 2 H+ + Riboflavin <-> Reduced riboflavin + NAD  (cytosol)
   Genes: psil:PMA3_18105

17. Melibiose Galactohydrolase (Glc-A)
   H2O + Melibiose <-> Galactose + ALPHA-D-GLUCOSE  (cytosol)
   Genes: pgn:PGN_2032

18. B-Galactosidase, EC 3.2.1.108, 3.2.1.23
   D-Glucose + Galactose -> LACT + H2O  (cytosol)
   Genes: alus:STSP2_02529 or pgn:PGN_0701 or pgn:PGN_1045

19. NADH:(quinone-acceptor) oxidoreductase, EC 1.6.5.2
   Vitamin K + NADH + H+ <-> Reduced Vitamin K + NAD  (cytosol)
   Genes: dwd:DSCW_49790 or cvi:CV_0290

20. Protein N6 Octanoyl Lysine Sulfur Sulfurtransferase
   2 S + Protein N6-(octanoyl)lysine + S-Adenosyl-L-methionine <-> 5'-Deoxyadenosine + Protein N6-(lipoyl)lysine + L-Methionine + H+  (cytosol)
   Genes: pgn:PGN_1468

21. CTP:tRNA cytidylyltransferase, EC 2.7.7.72
   tRNA with a 3' cytidine + CTP <-> tRNA with a 3' CC + PPi + H+  (cytosol)
   Genes: gfo:GFO_2283 or xop:PXO_04446

22. ATP:tRNA adenylyltransferase, EC 2.7.7.72
   tRNA with a 3' CC + ATP <-> tRNA with a 3' CCA end + PPi + H+  (cytosol)
   Genes: gfo:GFO_2283 or xop:PXO_04446

23. ATP:adenylylsulfate 3'-phosphotransferase, EC 2.7.1.25
   Adenylylselenate + ATP <-> 3'-Phosphoadenylylselenate + ADP + H+  (cytosol)
   Genes: noa:BKM31_10935 or asz:ASN_3690 or bju:BJ6T_83700 or cad:Curi_c25190 or nde:NIDE0411

24. R05617_c
   37 1-4-Dihydroxy-2-naphthoate + 14 Farnesylfarnesylgeraniol <-> 27 CO2 + 14 PPi + 135 H+ + 47 2dmmq7  (cytosol)
   Genes: pgi:PG_2187

25. ATP:N-acetyl-D-glucosamine 1-phosphotransferase, EC 2.7.1.162
   ATP + N-Acetyl-beta-D-glucosamine <-> 2-acetamido-2-deoxy-1-O-phosphonato-alpha-D-glucopyranose + ADP + H+  (cytosol)
   Genes: rva:Rvan_3095

26. ATP:N-acetyl-D-hexosamine 1-phosphotransferase, EC 2.7.1.162
   N-Acetyl-D-hexosamine + ATP <-> 2-acetamido-2-deoxy-1-O-phosphonato-alpha-D-glucopyranose + ADP + H+  (cytosol)
   Genes: bbrj:B7017_1781

27. Nicotinate Nucleotide Pyrophosphate Phosphoribosyltransferase Carboxylating
   H+ + 5 PRPP + 3 Quinolinate -> 13 CO + 6 PPi + 3 Nicotinate ribonucleotide  (cytosol)
   Genes: pgn:PGN_0534

28. Acetaldehyde oxime hydro-lyase, EC 4.99.1.5
   Aldoxime <-> R-CN + H2O  (cytosol)
   Genes: noh:G5V57_16060

29. Dihydrolipoamide Dehydrogenase, EC 1.8.1.4
   Dihydrolipoamide + NAD <-> Lipoamide + NADH + H+  (cytosol)
   Genes: pgi:PG_0802

30. 3-Methyl-2-Oxobutanoate:Lipoamide Oxidoreductase(Decarboxylating And Acceptor-2-Methylpropanoylating), EC 1.2.4.4
   H+ + 3-Methyl-2-oxobutanoate + Lipoamide -> S-(2-Methylpropionyl)-dihydrolipoamide + CO2  (cytosol)
   Genes: sta:STHERM_c19760

31. 2-oxoisovalerate dehydrogenase, putative / 3-methyl-2-oxobutanoate dehydrogenase, putative / branched-chain alpha-keto acid dehydrogenase E1 alpha subunit, putative, EC 1.2.4.4
   2-Oxo-3-methylvalerate + H+ + Lipoamide <-> S-(2-Methylbutanoyl)-dihydrolipoamide + CO2  (cytosol)
   Genes: sta:STHERM_c19760

32. tRNA-guanine:queuine tRNA-ribosyltransferase, EC 2.4.2.29
   Base Q + tRNA guanine <-> tRNA queuine + Guanine  (cytosol)
   Genes: pgt:PGTDC60_1617 or psf:PSE_3210

33. 4-(phosphonooxy)threonine:NAD oxidoreductase, EC 1.1.1.262
   NAD + 4-(Phosphonooxy)-threonine -> NADH + CO2 + 3-Amino-2-oxopropyl phosphate  (cytosol)
   Genes: pgn:PGN_2055 or rhj:HZY79_12550

34. Monocarboxylic acid amide amidohydrolase, EC 3.5.1.4
   Monocarboxylic acid amide + H2O <-> NH3 + Carboxylic acid  (cytosol)
   Genes: lagg:B0E33_10030

35. Alpha-Amylase, Amy3, Putative / 1,4-Alpha-D-Glucan Glucanohydrolase, Putative, EC 3.2.1.1
   Starch <-> Dextrin  (cytosol)
   Genes: hyh:D3Y59_02700 or mtt:Ftrac_1978 or pgt:PGTDC60_0617

36. 3'(2'),5'-BISPHOSPHATE-NUCLEOTIDASE-RXN, EC 3.1.3.7
   H2O + Adenosine 3-5-bisphosphate -> Phosphate + AMP  (cytosol)
   Genes: dat:HRM2_10850 or pgn:PGN_1187

37. Cytochrome C Oxidase, EC 1.7.2.1, 1.9.3.1
   O2 + 4 H+ + 4 Cytochrome c2+ <-> 2 H2O + 4 Cytochrome c3+  (cytosol)
   Genes: hhy:Halhy_4875

38. GDP-mannose:D-Glc-beta-(1->4)-Glc-alpha-1-diphospho-ditrans,octacis-undecaprenol 3-alpha-mannosyltransferase, EC 2.4.1.252
   D-Glc-beta-(1->4)-Glc-alpha-1-diphospho-ditrans,octacis-undecaprenol + GDP-mannose <-> D-Man-alpha-(1->3)-D-Glc-beta-(1->4)-D-Glc-alpha-1-diphospho-ditrans,octacis-undecaprenol + GDP  (cytosol)
   Genes: hmc:HYPMC_1765

39. Udp Glucose Nad 6 Oxidoreductase
   H2O + NAD + UDP-glucose -> UDPglucuronate + NADH + 4 H+  (cytosol)
   Genes: pgn:PGN_1243

40. Alpha-D-Glucuronate:N-Acetyl-Beta-D-Galactosaminyl-(1->4)-Beta-D-Glucuronosyl-Proteoglycan 3-Beta-Glucuronosyltransferase, EC 2.4.1.226
   N-Acetyl-beta-D-galactosaminyl-(1->4)-beta-D- glucuronosylproteoglycan + UDPglucuronate <-> beta-D-Glucuronosyl-(1->3)-N-acetyl-beta-D-galactosaminyl-(1->4)- beta-D-glucuronosylproteoglycan + UDP  (cytosol)
   Genes: this:HZT40_01845

41. Udp-N-Acetyl-D-Galactosamine:D-Glucuronyl-N-Acetyl-1,3-Beta-D-Galactosaminylproteoglycan Beta-1,4-N-Acetylgalactosaminyltransferase, EC 2.4.1.175
   D-Glucuronyl-N-acetyl-1,3-beta-D-galactosaminylproteoglycan + UDP-N-acetyl-D-galactosamine <-> N-Acetyl-beta-D-galactosaminyl-1,4-beta-D-glucuronyl-N-acetyl-1,3- beta-D-galactosaminylproteoglycan + UDP  (cytosol)
   Genes: this:HZT40_01845

42. 4-amino-4-deoxy-alpha-L-arabinopyranosyl ditrans,octacis-undecaprenyl phosphate:KDO2-lipid A 4-amino-4-deoxy-alpha-L-arabinopyranosyltransferase, EC 2.4.2.43
   Undecaprenyl phosphate alpha-L-Ara4N + kdo2-lipid a <-> alpha-Kdo-(2->4)-alpha-Kdo-(2->6)-[4-P-L-Ara4N]-lipid A + (2Z,6Z,10Z,14Z,18Z,22Z,26Z,30Z,34E,38E)-3,7,11,15,19,23,27,31,35,39,43-undecamethyltetratetraconta-2,6,10,14,18,22,26,30,34,38,42-undecaen-1-yl phosphate  (cytosol)
   Genes: stea:C0679_02385

43. UDP-glucose:ditrans,octacis-undecaprenyl-phosphate glucose phosphotransferase, EC 2.7.8.31
   (2Z,6Z,10Z,14Z,18Z,22Z,26Z,30Z,34E,38E)-3,7,11,15,19,23,27,31,35,39,43-undecamethyltetratetraconta-2,6,10,14,18,22,26,30,34,38,42-undecaen-1-yl phosphate + UDP-glucose <-> alpha-D-Glucopyranosyl-diphospho-ditrans,octacis-undecaprenol + UMP  (cytosol)
   Genes: psuw:WQ53_08570 or pbor:BSF38_00473

44. Undecaprenyl Phosphate-Alpha-L-Ara4N Transferase, EC 2.4.2.43
   Lipid IV(A) + Undecaprenyl phosphate alpha-L-Ara4N <-> Lipid IIA + (2Z,6Z,10Z,14Z,18Z,22Z,26Z,30Z,34E,38E)-3,7,11,15,19,23,27,31,35,39,43-undecamethyltetratetraconta-2,6,10,14,18,22,26,30,34,38,42-undecaen-1-yl phosphate  (cytosol)
   Genes: stea:C0679_02385

45. Undecaprenyl Phosphate-Alpha-L-Ara4N Transferase, EC 2.4.2.43
   kdo2-lipid iva + Undecaprenyl phosphate alpha-L-Ara4N <-> 4'-alpha-L-Ara4N-alpha-KDO-(2->4)-alpha-KDO-(2->6)-lipid IVA + (2Z,6Z,10Z,14Z,18Z,22Z,26Z,30Z,34E,38E)-3,7,11,15,19,23,27,31,35,39,43-undecamethyltetratetraconta-2,6,10,14,18,22,26,30,34,38,42-undecaen-1-yl phosphate  (cytosol)
   Genes: stea:C0679_02385

46. [enzyme]-S-sulfanylcysteine:tRNA-uridine sulfurtransferase(ATP-hydrolysing), EC 2.8.1.4
   tRNA uridine + C15812 + ATP <-> tRNA containing s2U + C15811 + PPi + AMP  (cytosol)
   Genes: pgn:PGN_0366

47. UDP-N-acetyl-D-glucosamine:protein-O-beta-N-acetyl-D-glucosaminyl transferase, EC 2.4.1.255
   [Protein]-L-serine + UDP-N-acetylglucosamine <-> [Protein]-3-O-(N-acetyl-D-glucosaminyl)-L-serine + UDP  (cytosol)
   Genes: mana:MAMMFC1_02625

48. Purine-Nucleoside:Phosphate Ribosyltransferase, EC 2.4.2.1
   Purine + Ribose 1-phosphate -> Nebularine + Phosphate  (cytosol)
   Genes: pgi:PG_0558

49. glycerol-3-phosphate acyltransferase (C14:0), EC 2.3.1.15
   Glycerol-3-phosphate + Myristoyl-ACP -> 1-tetradecanoyl-sn-glycerol 3-phosphate + ACP  (cytosol)

50. Palmitate-[Acyl-Carrier-Protein] Ligase, EC 6.2.1.20
   ATP + Palmitate + ACP -> Palmitoyl-ACP + PPi + AMP + 2 H+  (cytosol)

51. 1-tetradecanoyl-sn-glycerol 3-phosphate O-acyltransferase (n-C14:0), EC 2.3.1.51
   1-tetradecanoyl-sn-glycerol 3-phosphate + H+ + Myristoyl-ACP -> 1,2-ditetradecanoyl-sn-glycerol 3-phosphate + ACP  (cytosol)

52. CDP-diacylglycerol synthetase (n-C14:0), EC 2.7.7.41
   1,2-ditetradecanoyl-sn-glycerol 3-phosphate + CTP -> CDP-1,2-ditetradecanoylglycerol + PPi + H+  (cytosol)

53. Phosphatidylglycerol synthase (n-C14:0), EC 2.7.8.5
   Glycerol-3-phosphate + CDP-1,2-ditetradecanoylglycerol -> Phosphatidylglycerophosphate ditetradecanoyl + CMP  (cytosol)

54. Lipid composition
   0.005 Phosphatidylglycerophosphate ditetradecanoyl + 0.005 Phosphatidylglycerophosphate dihexadecanoyl + 0.005 Phosphatidylglycerol dioctadecanoyl + 0.005 Diglucosyl-1,2 dipalmitoylglycerol + 0.005 Diglucosyl-1,2 dimyristoylglycerol + 0.005 Monoglucosyl-1,2 dipalmitoylglycerol + 0.005 Monoglucosyl-1,2 dimyristoylglycerol -> Lipid  (cytosol)

55. Phosphatidate phosphatase (n-C14:0), EC 3.1.3.4
   H2O + 1,2-ditetradecanoyl-sn-glycerol 3-phosphate -> 1,2-Diacyl-sn-glycerol ditetradecanoyl + Phosphate + H+  (cytosol)

56. myristoyl-UDP-glucosyltransferase (monoglucosyl)
   UDP-glucose + 1,2-Diacyl-sn-glycerol ditetradecanoyl -> Monoglucosyl-1,2 dimyristoylglycerol + UDP  (cytosol)

57. myristoyl-UDP-glucosyltransferase (diglucosyl)
   UDP-glucose + Monoglucosyl-1,2 dimyristoylglycerol -> Diglucosyl-1,2 dimyristoylglycerol + UDP  (cytosol)

58. Proline dehydrogenase
   L-Proline + H2O + FAD -> L-Glutamate5-semialdehyde + FADH2  (cytosol)

59. FA_Synth
   H2O + 7 ATP + 14 NADPH + 8 Acetyl-CoA + 6 H+ -> 14 NADP + 7 ADP + 7 Phosphate + 8 CoA + Palmitate  (cytosol)

60. DNA replication
   dATP + 0.5 dCTP + TTP + 0.5 dGTP + 4 ATP + H2O -> DNA replication + 4 ADP + 4 Phosphate + PPi  (cytosol)

61. Sodium Pump, EC 3.6.3.9, 7.2.2.l
   2 K+ [extracellular] + H2O [extracellular] + ATP [cytosol] + 3 Na+ [extracellular] -> 2 K+ [cytosol] + 3 Na+ [cytosol] + ADP [cytosol] + Phosphate [cytosol] + H+ [cytosol]

62. Glycerol-3-Phosphate: Acyl-Coa Acyltransferase (16:0), EC 2.3.1.15
   H+ + Glycerol-3-phosphate + Palmitoyl-CoA -> CoA + 1-hexadecanoyl-sn-glycerol 3-phosphate  (cytosol)

63. palmitoyl-1-acylglycerol-3-phosphate O-acyltransferase, EC 2.3.1.51
   1-hexadecanoyl-sn-glycerol 3-phosphate + Palmitoyl-CoA -> 1,2-dihexadecanoyl-sn-glycerol 3-phosphate + CoA  (cytosol)

64. CDP-diacylglycerol synthetase (n-C16:0), EC 2.7.7.41
   CTP + 1,2-dihexadecanoyl-sn-glycerol 3-phosphate -> CDP-1,2-dihexadecanoylglycerol + PPi + H+  (cytosol)

65. Phosphatidylglycerol synthase (n-C16:0), EC 2.7.8.5
   Glycerol-3-phosphate + CDP-1,2-dihexadecanoylglycerol -> Phosphatidylglycerophosphate dihexadecanoyl + CMP  (cytosol)

66. Phosphatidate phosphatase (n-C16:0), EC 3.1.3.4
   H2O + 1,2-dihexadecanoyl-sn-glycerol 3-phosphate -> Phosphate + H+ + 1,2-Diacyl-sn-glycerol dihexadecanoyl  (cytosol)

67. palmitoyl-UDP-glucosyltransferase (monoglucosyl)
   1,2-Diacyl-sn-glycerol dihexadecanoyl + UDP-glucose -> Monoglucosyl-1,2 dipalmitoylglycerol + UDP  (cytosol)

68. palmitoyl-UDP-glucosyltransferase (diglucosyl)
   UDP-glucose + Monoglucosyl-1,2 dipalmitoylglycerol -> Diglucosyl-1,2 dipalmitoylglycerol + UDP  (cytosol)

69. Cofactor Pool
   0.005 BIOT + 0.005 PAN + 0.005 Pyridoxol + 0.005 Folate + 0.005 Nicotinamide + 0.005 ABEE + 0.005 Riboflavin + 0.005 Thiamin + 0.005 Co2+ + 0.005 Mn2+ + 0.005 Mg + 0.005 Na+ + 0.005 Ca2+ + 0.005 Fe2+ + 0.005 K+ + 0.005 Cl- + 0.005 Acetyl-CoA + 0.0005 CoA + 0.0005 FAD + 0.005 NAD + 0.005 NADH + 0.005 NADP + 0.005 NADPH + 0.005 ATP + 0.005 ADP + 0.5 Phosphate + 0.005 PPi + 0.005 GTP + 0.005 GDP -> Cofactor Pool  (cytosol)

70. rxn44864_c
   L-Tyrosine -> Phenol + Dehydroalanine  (cytosol)

71. 4-amino-2-methyl-5-phosphomethylpyrimidine synthetase
   H2O + NAD + AIR -> NADH + 2 Formate + 3 H+ + 4-Amino-5-phosphomethyl-2-methylpyrimidine  (cytosol)

72. fatty-acyl-CoA synthase (n-C18:0CoA)
   2 NADPH + 3 H+ + Malonyl-CoA + Palmitoyl-CoA -> H2O + 2 NADP + CoA + CO2 + strcoa  (cytosol)

73. stearoyl-1-acylglycerol-3-phosphate O-acyltransferase, EC 2.3.1.51
   strcoa + 1-octadecanoyl-sn-glycerol 3-phosphate + H+ -> CoA + 1,2-dioctadecanoyl-sn-glycerol 3-phosphate  (cytosol)

74. CDP-diacylglycerol synthetase (n-C18:0), EC 2.7.7.41
   1,2-dioctadecanoyl-sn-glycerol 3-phosphate + CTP -> CDP-1,2-dioctadecanoylglycerol + PPi + H+  (cytosol)

75. Phosphatidylglycerol synthase (n-C18:0), EC 2.7.8.5
   Glycerol-3-phosphate + CDP-1,2-dioctadecanoylglycerol -> CMP + Phosphatidylglycerophosphate dioctadecanoyl  (cytosol)

76. phosphatidylglycerol phosphate phosphatase (n-C18:0), EC 3.1.3.27
   Phosphatidylglycerophosphate dioctadecanoyl + H2O -> Phosphatidylglycerol dioctadecanoyl + Phosphate + H+  (cytosol)

77. RNA transcription
   0.5 CTP + 0.5 UTP + 2 ATP + 0.5 GTP + H2O -> RNA transcription + 2 ADP + 2 Phosphate + PPi  (cytosol)

78. phosphoribosylaminoimidazole carboxylase (ATP-dependent)
   H2O + ATP + CO2 + AIR -> ADP + Phosphate + 2 H+ + 5'-Phosphoribosyl-4-carboxy-5-aminoimidazole  (cytosol)

79. Hydrogen:Ferredoxin Oxidoreductase, EC 1.12.7.2, 1.12.99.-
   2 Reducedferredoxin + 2 H+ -> 2 Oxidizedferredoxin + H2  (cytosol)

80. Hydrogen selenide:NADP+ oxidoreductase, EC 1.8.1.2
   3 H2O + 3 NADPH + Selenide -> 3 NADP + 10 H+ + Selenite  (cytosol)